A KEGG organism pathway
Organism: Corynebacterium ulcerans 05146 (Prokaryotes > Bacteria > Actinomycetota > Corynebacterium)
The steps and any description are KEGG's general ones. This genome's genes are matched to them by orthology.
Only part of this genome's gene assignments is listed here.

Reaction sequence 1:
(1) D-Fructose 6-phosphate => D-Glucosamine 6-phosphate. L-Glutamine + D-Fructose 6-phosphate <=> L-Glutamate + D-Glucosamine 6-phosphate (R00768, EC 2.6.1.16). Catalysed by glutamine---fructose-6-phosphate transaminase (isomerizing): glmS (Cul05146_1668).
(2) D-Glucosamine 6-phosphate => alpha-D-Glucosamine 1-phosphate. alpha-D-Glucosamine 1-phosphate <=> D-Glucosamine 6-phosphate (R02060, EC 5.4.2.10). Catalysed by phosphoglucosamine mutase: glmM (Cul05146_0490).
(3) alpha-D-Glucosamine 1-phosphate => N-Acetyl-alpha-D-glucosamine 1-phosphate. Acetyl-CoA + alpha-D-Glucosamine 1-phosphate <=> CoA + N-Acetyl-alpha-D-glucosamine 1-phosphate (R05332, EC 2.3.1.157). Catalysed by bifunctional UDP-N-acetylglucosamine pyrophosphorylase / glucosamine-1-phosphate N-acetyltransferase: glmU (Cul05146_0808).
(4) N-Acetyl-alpha-D-glucosamine 1-phosphate => UDP-N-acetyl-alpha-D-glucosamine. UTP + N-Acetyl-alpha-D-glucosamine 1-phosphate <=> Diphosphate + UDP-N-acetyl-alpha-D-glucosamine (R00416, EC 2.7.7.23). Catalysed by bifunctional UDP-N-acetylglucosamine pyrophosphorylase / glucosamine-1-phosphate N-acetyltransferase: glmU.
(5) UDP-N-acetyl-alpha-D-glucosamine => UDP-N-acetyl-3-(1-carboxyvinyl)-D-glucosamine. Phosphoenolpyruvate + UDP-N-acetyl-alpha-D-glucosamine <=> UDP-N-acetyl-3-(1-carboxyvinyl)-D-glucosamine + Orthophosphate (R00660, EC 2.5.1.7). Catalysed by UDP-N-acetylglucosamine 1-carboxyvinyltransferase: murA (Cul05146_1872).
(6) UDP-N-acetyl-3-(1-carboxyvinyl)-D-glucosamine => UDP-N-acetylmuramate. UDP-N-acetylmuramate + NAD+ <=> UDP-N-acetyl-3-(1-carboxyvinyl)-D-glucosamine + NADH + H+ (R03191, EC 1.3.1.98). Catalysed by UDP-N-acetylmuramate dehydrogenase: murB (Cul05146_0323). Alternatively: UDP-N-acetylmuramate + NADP+ <=> UDP-N-acetyl-3-(1-carboxyvinyl)-D-glucosamine + NADPH + H+ (R03192, EC 1.3.1.98). Catalysed by UDP-N-acetylmuramate dehydrogenase: murB.

Reaction sequence 2:
(1) alpha-D-Glucose => alpha-D-Glucose 6-phosphate. ATP + alpha-D-Glucose <=> ADP + alpha-D-Glucose 6-phosphate (R01786, EC 2.7.1.2). Catalysed by glucokinase: glk (Cul05146_1577), nanK (Cul05146_2279). Alternatively: Polyphosphate + alpha-D-Glucose <=> Polyphosphate + alpha-D-Glucose 6-phosphate (R02189, EC 2.7.1.63). Catalysed by polyphosphate glucokinase: ppgK (Cul05146_1349).
(2) alpha-D-Glucose 6-phosphate => D-Glucose 1-phosphate. D-Glucose 1-phosphate <=> alpha-D-Glucose 6-phosphate (R00959, EC 5.4.2.2). Catalysed by phosphoglucomutase: pgm (Cul05146_1864).
(3) D-Glucose 1-phosphate => UDP-glucose. UTP + D-Glucose 1-phosphate <=> Diphosphate + UDP-glucose (R00289, EC 2.7.7.9). Catalysed by UTP--glucose-1-phosphate uridylyltransferase: galU (Cul05146_0769).

Reaction sequence 3:
(1) D-Glucose 1-phosphate => dTDP-glucose. dTTP + D-Glucose 1-phosphate <=> Diphosphate + dTDP-glucose (R02328, EC 2.7.7.24). Catalysed by glucose-1-phosphate thymidylyltransferase: rfbA (Cul05146_0299).
(2) dTDP-glucose => dTDP-4-oxo-6-deoxy-D-glucose. dTDP-glucose <=> dTDP-4-oxo-6-deoxy-D-glucose + H2O (R06513, EC 4.2.1.46). Catalysed by dTDP-glucose 4,6-dehydratase: rmlB (Cul05146_0301).
(3) dTDP-4-oxo-6-deoxy-D-glucose <=> dTDP-4-dehydro-beta-L-rhamnose (R06514, EC 5.1.3.13). Catalysed by dTDP-4-dehydrorhamnose 3,5-epimerase/reductase: rmlD (Cul05146_0300).
(4) dTDP-4-dehydro-beta-L-rhamnose => dTDP-L-rhamnose. dTDP-L-rhamnose + NADP+ <=> dTDP-4-dehydro-beta-L-rhamnose + NADPH + H+ (R02777, EC 1.1.1.133). Catalysed by dTDP-4-dehydrorhamnose 3,5-epimerase/reductase: rmlD.

Reaction sequence 4:
(1) D-Fructose 6-phosphate <=> D-Mannose 6-phosphate. D-Mannose 6-phosphate <=> D-Fructose 6-phosphate (R00772, EC 5.3.1.8). Catalysed by mannose-6-phosphate isomerase: manA (Cul05146_0604).
(2) D-Mannose 6-phosphate <=> D-Mannose 1-phosphate (R01818, EC 5.4.2.8). Catalysed by phosphomannomutase: pmmC (Cul05146_0235), manB1 (Cul05146_0558), manB2 (Cul05146_0602).
(3) D-Mannose 1-phosphate => GDP-mannose. GTP + D-Mannose 1-phosphate <=> Diphosphate + GDP-mannose (R00885, EC 2.7.7.13). Catalysed by mannose-1-phosphate guanylyltransferase: manC (Cul05146_0598).

Reaction sequence 5:
(1) alpha-D-Galactose => alpha-D-Galactose 1-phosphate. ATP + alpha-D-Galactose <=> ADP + alpha-D-Galactose 1-phosphate (R01092, EC 2.7.1.6). Catalysed by galactokinase: galK (Cul05146_0920), Cul05146_1629.
(2) alpha-D-Galactose 1-phosphate => UDP-alpha-D-galactose. UDP-glucose + alpha-D-Galactose 1-phosphate <=> D-Glucose 1-phosphate + UDP-alpha-D-galactose (R00955, EC 2.7.7.12). Catalysed by UDPglucose--hexose-1-phosphate uridylyltransferase: galT (Cul05146_0919).

Reaction sequence 6:
(1) UDP-glucose <=> UDP-alpha-D-galactose (R00291, EC 5.1.3.2). Catalysed by UDP-glucose 4-epimerase: galE (Cul05146_1359).
(2) UDP-alpha-D-galactose <=> UDP-alpha-D-galactofuranose (R00505, EC 5.4.99.9). Catalysed by UDP-galactopyranose mutase: glf (Cul05146_2172).

Further reactions:
- UDP-glucose => UDP-glucuronate. UDP-glucose + H2O + 2 NAD+ <=> UDP-glucuronate + 2 NADH + 2 H+ (R00286, EC 1.1.1.22). Catalysed by UDPglucose 6-dehydrogenase: udgA (Cul05146_2128).
- D-Glucose 1-phosphate => ADP-glucose. ATP + D-Glucose 1-phosphate <=> Diphosphate + ADP-glucose (R00948, EC 2.7.7.27). Catalysed by glucose-1-phosphate adenylyltransferase: glgC (Cul05146_0898).
- alpha-D-Glucose 6-phosphate <=> D-Fructose 6-phosphate (R13199, EC 5.3.1.9). Catalysed by glucose-6-phosphate isomerase: pgi (Cul05146_0738).
- UDP-L-arabinose <=> UDP-L-arabinofuranose (R09009, EC 5.4.99.9). Catalysed by UDP-galactopyranose mutase: glf.

Name of this pathway: Biosynthesis of nucleotide sugars - Corynebacterium ulcerans 05146
KEGG pathway cuz01250
Class: Pathway map

Modules complete in this genome:
- UDP-Glc biosynthesis, Glc => UDP-Glc (M00549)
- UDP-Gal biosynthesis, Gal => UDP-Gal (M00554)
- dTDP-L-Rha biosynthesis, Glc-1P => dTDP-L-Rha (M00793)
- UDP-GlcNAc biosynthesis, prokaryotes, Fru-6P => UDP-GlcNAc (M00909)
- UDP-MurNAc biosynthesis, Fru-6P => UDP-MurNAc (M00995)
- UDP-Galf biosynthesis, UDP-Glc => UDP-Galf (M01004)
- GDP-Man biosynthesis, Fru-6P => GDP-Man (M01000)
